One subsystem of iEC1364_W_unique_nar7glu (ivanmm25/FLYCOP_tools), a genome-scale metabolic model of an organism or community that the file does not name: 10 reactions and 9 genes.
The model file names no subsystems; reactions are grouped by the subsystem or pathway that their identifiers have in BiGG, VMH, KEGG or MetaCyc, so a group may be only a fragment of its pathway.

1. Phosphoribosylpyrophosphate synthetase, EC 2.7.6.1
   ATP + Alpha-D-Ribose 5-phosphate <=> H+ + AMP + 5-Phospho-alpha-D-ribose 1-diphosphate  (cytosol)
   Genes: ECW_m1293

2. ATP phosphoribosyltransferase, EC 2.4.2.17
   ATP + 5-Phospho-alpha-D-ribose 1-diphosphate => Diphosphate + 1-(5-Phosphoribosyl)-ATP  (cytosol)
   Genes: ECW_m2179

3. Phosphoribosyl-ATP pyrophosphatase, EC 3.6.1.31
   H2O + 1-(5-Phosphoribosyl)-ATP => H+ + Diphosphate + 1-(5-Phosphoribosyl)-AMP  (cytosol)
   Genes: ECW_m2186

4. Phosphoribosyl-AMP cyclohydrolase, EC 3.5.4.19
   H2O + 1-(5-Phosphoribosyl)-AMP => 1-(5-Phosphoribosyl)-5-[(5-phosphoribosylamino)methylideneamino]imidazole-4-carboxamide  (cytosol)
   Genes: ECW_m2186

5. 1-(5-phosphoribosyl)-5-[(5-phosphoribosylamino)methylideneamino)imidazole-4-carboxamide isomerase, EC 5.3.1.16
   1-(5-Phosphoribosyl)-5-[(5-phosphoribosylamino)methylideneamino]imidazole-4-carboxamide <=> 5-[(5-phospho-1-deoxyribulos-1-ylamino)methylideneamino]-1-(5-phosphoribosyl)imidazole-4-carboxamide  (cytosol)
   Genes: ECW_m2184

6. Imidazole-glycerol-3-phosphate synthase, EC 2.4.2.-, 4.1.3.-, 4.3.2.
   L-Glutamine + 5-[(5-phospho-1-deoxyribulos-1-ylamino)methylideneamino]-1-(5-phosphoribosyl)imidazole-4-carboxamide => L-Glutamate + H+ + 5-Amino-1-(5-Phospho-D-ribosyl)imidazole-4-carboxamide + D-erythro-1-(Imidazol-4-yl)glycerol 3-phosphate  (cytosol)
   Genes: ECW_m2183 and ECW_m2185

7. Imidazoleglycerol-phosphate dehydratase, EC 4.2.1.19
   D-erythro-1-(Imidazol-4-yl)glycerol 3-phosphate => H2O + 3-(Imidazol-4-yl)-2-oxopropyl phosphate  (cytosol)
   Genes: ECW_m2182

8. Histidinol-phosphate transaminase, EC 2.6.1.9
   L-Glutamate + 3-(Imidazol-4-yl)-2-oxopropyl phosphate => 2-Oxoglutarate + L-Histidinol phosphate  (cytosol)
   Genes: ECW_m2181

9. Histidinol-phosphatase, EC 3.1.3.15
   H2O + L-Histidinol phosphate => Phosphate + L-Histidinol  (cytosol)
   Genes: ECW_m2182

10. Histidinol dehydrogenase, EC 1.1.1.23
   H2O + 2 NAD+ + L-Histidinol => L-Histidine + 2 NADH + 3 H+  (cytosol)
   Genes: ECW_m2180

Subsystem: Histidine metabolism